One subsystem of AGORA2 Enterococcus faecalis SF6375, a genome-scale metabolic model of Enterococcus faecalis SF6375, version 2.01: 7 reactions and 8 genes.

1. glutamate racemase, EC 5.1.1.3
   D-Glutamate <=> L-glutamate  (cytosol)
   Genes: 1169280.3.926.peg

2. L-Alanine Transaminase, EC 2.6.1.2
   2-Oxoglutarate + L-alanine <=> L-glutamate + Pyruvate  (cytosol)
   Genes: 1169280.3.1124.peg

3. Glutamine Synthetase, EC 6.3.1.2
   ATP + L-glutamate + Ammonium => ADP + L-glutamine + H+ + phosphate  (cytosol)
   Genes: 1169280.3.1779_18.peg

4. L-Glutamate:NADP+ oxidoreductase (transaminating), EC 1.4.1.13
   2 L-glutamate + NADP+ <=> 2-Oxoglutarate + L-glutamine + H+ + NADPH  (cytosol)
   Genes: (WM1_RS14510 or WM1_RS14615) and unknown gene

5. glutamate dehydrogenase (NADP), EC 1.4.1.4
   L-glutamate + H2O + NADP+ <=> 2-Oxoglutarate + H+ + NADPH + Ammonium  (cytosol)
   Genes: 1169280.3.1216_8.peg

6. glutamate synthase (NADH2), EC 1.4.1.13
   2-Oxoglutarate + L-glutamine + H+ + NADH => 2 L-glutamate + NAD+  (cytosol)
   Genes: 1169280.3.2020_2.peg or 1169280.3.2042_2.peg

7. 1-pyrroline-5-carboxylate dehydrogenase, EC 1.5.1.12
   1-Pyrroline-5-carboxylate + 2 H2O + NAD+ => L-glutamate + H+ + NADH  (cytosol)

Subsystem: Glutamate metabolism